One subsystem of AGORA2 Staphylococcus aureus M0173, a genome-scale metabolic model of Staphylococcus aureus M0173, version 2.01: 7 reactions and 9 genes.

reaction | equation | compartment | EC | gene rule | PMID
Formate Dehydrogenase | Formate + NAD+ -> CO2 + NADH | cytosol | 1.2.1.2 | SWU_RS06420 or SWU_RS09205 or SWU_RS06280 | -
Glycoaldehyde:CO2 ligase | CO2 + glycolaldehyde -> H+ + 3-hydroxypyruvate | cytosol | 4.1.1.40 | - | -
glu-L[c]:ferredoxin oxidoreductase (transaminating) | Oxidized ferredoxin + 2 L-glutamate <-> 2-Oxoglutarate + Reduced ferredoxin + L-glutamine | cytosol | 1.4.7.1 | SWU_RS07165 | -
Glyoxylate Oxidase | glyoxylate + H2O + NAD+ -> 2 H+ + NADH + oxalate(2-) | cytosol | - | SWU_RS04610 or SWU_RS05505 | -
Glycolate dehydrogenase (NAD) | glyoxylate + H+ + NADH -> glycolate + NAD+ | cytosol | 1.1.1.26 | (SWU_RS06395 or SWU_RS12650) and (SWU_RS06395 or SWU_RS12650) | -
Glycolate Dehydrogenase (NADP) | glyoxylate + H+ + NADPH -> glycolate + NADP+ | cytosol | 1.1.1.79 | (SWU_RS12650 or SWU_RS06395) and (SWU_RS12650 or SWU_RS06395) | -
Phosphoglycolate Phosphatase | 2-phosphonatoglycolate(3-) + H2O -> glycolate + phosphate | cytosol | 3.1.3.18 | SWU_RS06475 | -

Genes: SWU_RS06420, SWU_RS09205, SWU_RS06280, SWU_RS07165, SWU_RS04610, SWU_RS05505, SWU_RS06395, SWU_RS12650, SWU_RS06475

Subsystem: Glyoxylate and dicarboxylate metabolism